One subsystem of Lactobacillus taiwanensis strain 107d (Tjmoutinho/Lactobacillus), a genome-scale metabolic model of Lactobacillus taiwanensis: 3 reactions and 2 genes.
The model file names no subsystems; reactions are grouped by the subsystem or pathway that their identifiers have in BiGG, VMH, KEGG or MetaCyc, so a group may be only a fragment of its pathway.

- H2O + LacCer <-> Galactose + Glucocerebroside in the cytosol. beta-D-Galactosyl-1,4-beta-D-glucosylceramide galactohydrolase (EC 3.2.1.23), encoded by 508451_._23_._peg_._1317.
- H2O + LacCer <-> beta D-Galactose + Glucocerebroside in the cytosol. beta-D-Galactosyl-1,4-beta-D-glucosylceramide galactohydrolase (EC 3.2.1.23), encoded by 508451_._23_._peg_._1317.
- H2O + Sphingomyelin <-> H+ + Ceramide + Phosphocholine in the cytosol. Sphingomyelin cholinephosphohydrolase (EC 3.1.4.12), encoded by 508451_._23_._peg_._560.

Subsystem: Sphingolipid metabolism